Cardiolipin Biosynthesis CL(16:0/18:1(9Z)/16:1(9Z)/18:1(9Z)) (SMP0077411, PW078427)

Organism: Bos taurus
Category: Metabolic

Reactions:
1. NADH + Dihydroxyacetone phosphate + Hydrogen Ion => NAD + Glycerol 3-phosphate; enzyme: Glycerol-3-phosphate dehydrogenase [NAD(+)], cytoplasmic (GPD1)
2. Palmityl-CoA + Glycerol 3-phosphate => Coenzyme A + LPA(16:0/0:0); enzyme: Dihydroxyacetone phosphate acyltransferase (GNPAT)
3. Oleoyl-CoA + LPA(16:0/0:0) => Coenzyme A + PA(16:0/18:1(9Z)); enzyme: 1-acyl-sn-glycerol-3-phosphate acyltransferase delta (AGPAT4)
4. Transport: PA(16:0/18:1(9Z)) [Mitochondrial Outer Membrane] => PA(16:0/18:1(9Z)) [Mitochondrial Inner Membrane]
5. PA(16:0/18:1(9Z)) + Cytidine triphosphate => CDP-DG(16:0/18:1(9Z)) + Pyrophosphate; enzyme: Phosphatidate cytidylyltransferase 2 (CDS2); EC 2.7.7.41
6. CDP-DG(16:0/18:1(9Z)) + Glycerol 3-phosphate => Cytidine monophosphate + PGP(16:0/18:1(9Z)); enzyme: CDP-diacylglycerol--glycerol-3-phosphate 3-phosphatidyltransferase, mitochondrial (PGS1); EC 2.7.8.5
7. Water + PGP(16:0/18:1(9Z)) => PG(16:0/18:1(9Z)) + Phosphate; enzyme: Protein tyrosine phosphatase, mitochondrial 1 (PTPMT1)
8. PG(16:0/18:1(9Z)) + CDP-DG(16:1(9Z)/18:1(9Z)) => Cytidine monophosphate + CL(16:0/18:1(9Z)/16:1(9Z)/18:1(9Z)); enzyme: CRLS1 protein (CRLS1)

Linked pathways:
Glycolysis via Dihydroxyacetone phosphate

Proteins:
Glycerol-3-phosphate dehydrogenase [NAD(+)], cytoplasmic (GPD1, Q5EA88); Phosphatidate cytidylyltransferase 2 (CDS2, A0JNC1); Dihydroxyacetone phosphate acyltransferase (GNPAT, A4IF87); CDP-diacylglycerol--glycerol-3-phosphate 3-phosphatidyltransferase, mitochondrial (PGS1, Q2KJ28); CRLS1 protein (CRLS1, A5PJS7); Protein tyrosine phosphatase, mitochondrial 1 (PTPMT1, Q2NKZ7); 1-acyl-sn-glycerol-3-phosphate acyltransferase delta (AGPAT4, Q5E9R2)

Metabolites:
CDP-DG(16:0/18:1(9Z)); CDP-DG(16:1(9Z)/18:1(9Z)); CL(16:0/18:1(9Z)/16:1(9Z)/18:1(9Z)); Coenzyme A; Cytidine monophosphate; Cytidine triphosphate; Dihydroxyacetone phosphate; Glycerol 3-phosphate; Hydrogen Ion; LPA(16:0/0:0); NAD; NADH; Oleoyl-CoA; PA(16:0/18:1(9Z)); PG(16:0/18:1(9Z)); PGP(16:0/18:1(9Z)); Palmityl-CoA; Phosphate; Pyrophosphate; Water

Summary:
Cardiolipin (CL) is an important component of the inner mitochondrial membrane where it constitutes about 20% of the total lipid composition. It is essential for the optimal function of numerous enzymes that are involved in mitochondrial energy metabolism. (Wikipedia) Cardiolipin biosynthesis occurs mainly in the mitochondria, but there also exists an alternative synthesis route for CDP-diacylglycerol that takes place in the endoplasmic reticulum. This second route may supplement this pathway. All membrane-localized enzymes are coloured dark green in the image. First, dihydroxyacetone phosphate (or glycerone phosphate) from glycolysis is used by the cytosolic enzyme glycerol-3-phosphate dehydrogenase [NAD(+)] to synthesize sn-glycerol 3-phosphate. Second, the mitochondrial outer membrane enzyme glycerol-3-phosphate acyltransferase esterifies an acyl-group to the sn-1 position of sn-glycerol 3-phosphate to form 1-acyl-sn-glycerol 3-phosphate (lysophosphatidic acid or LPA). Third, the enzyme 1-acyl-sn-glycerol-3-phosphate acyltransferase converts LPA into phosphatidic acid (PA or 1,2-diacyl-sn-glycerol 3-phosphate) by esterifying an acyl-group to the sn-2 position of the glycerol backbone. PA is then transferred to the inner mitochondrial membrane to continue cardiolipin synthesis. Fourth, magnesium-dependent phosphatidate cytidylyltransferase catalyzes the conversion of PA into CDP-diacylglycerol. Fifth, CDP-diacylglycerol--glycerol-3-phosphate 3-phosphatidyltransferase synthesizes phosphatidylglycerophosphate (PGP). Sixth, phosphatidylglycerophosphatase and protein-tyrosine phosphatase dephosphorylates PGP to form phosphatidylglycerol (PG). Last, cardiolipin synthase catalyzes the synthesis of cardiolipin by transferring a phosphatidyl group from a second CDP-diacylglycerol to PG. It requires a divalent metal cation cofactor.